Methionine Metabolism in an organism or community that the file does not name
Subsystem of iEZ481_2024 (JuBiotech/Supplement_to_Heinzel_et_al._MaxEnt_2024), a genome-scale metabolic model of an organism or community that the file does not name. It holds 9 reactions and 9 genes.

1. metX
   accoa + hom-L → coa + achms  (cytoplasm)
   Genes: metX

2. metB
   cys-L + achms → h + ac + cyst-L  (cytoplasm)
   Genes: metB

3. aecD
   h2o + cyst-L ⇌ pyr + nh3 + hcys-L  (cytoplasm)
   Genes: metC

4. metH
   5mthf + hcys-L ⇌ thf + met-L  (cytoplasm)
   Genes: metH

5. metK
   atp + h2o + met-L → 2 h + pi + ppi + amet  (cytoplasm)
   Genes: metK

6. sahH
   h2o + ahcys ⇌ adn + hcys-L  (cytoplasm)
   Genes: ahcY

7. metY
   h2s + achms → h + ac + hcys-L  (cytoplasm)
   Genes: metY

8. metB_2
   achms + hcys → ac + hma  (cytoplasm)
   Genes: metB_2

9. aecD_2
   h2o + hma → nh3 + 2obut + hcys  (cytoplasm)
   Genes: aecD_2